One subsystem of AGORA2 Helicobacter pylori NQ4161, a genome-scale metabolic model of Helicobacter pylori NQ4161, version 2.01: 142 reactions and 32 genes.
Reactions are grouped by the subsystem they have in other AGORA2 strains.

1. S-adenosylhomocysteine nucleosidase, EC 3.2.2.9
   S-Adenosyl-L-homocysteine + Water -> Adenine + S-Ribosyl-L-homocysteine  (cytoplasm)

2. 14-methyl-hexa-decanoyl-ACP[acyl-carrier-protein] transferase, EC 2.3.1.180
   14-methyl-hexa-decanoyl-ACP + Coenzyme A <-> acyl carrier protein + fa12coa,Anteiso-C17:0 CoA Anteisoheptadecanoyl-CoA  (cytoplasm)
   Genes: AYS35_RS06175 or WP_001198997.1

3. 2-methylbutanoyl-CoA[acyl-carrier-protein] transferase, EC 2.3.1.180
   2-methylbutanoyl-CoA(4-) + acyl carrier protein <-> 2-methylbutanoyl-ACP,2-methylbutyryl-ACP + Coenzyme A  (cytoplasm)
   Genes: AYS35_RS06175 or WP_001198997.1

4. 12-methyl-tetra-decanoyl-ACP[acyl-carrier-protein] transferase, EC 2.3.1.180
   12-methyl-tetra-decanoyl-ACP + Coenzyme A <-> acyl carrier protein + fa4coa,Anteiso-C15:0 CoA Anteisopentadecanoyl-CoA  (cytoplasm)
   Genes: WP_001198997.1 or AYS35_RS06175

5. 2-methylpropionyl-CoA[acyl-carrier-protein] transferase, EC 2.3.1.180
   acyl carrier protein + isobutyryl-CoA(4-) <-> 2-methylpropionyl-ACP,isobutyryl-ACP + Coenzyme A  (cytoplasm)
   Genes: AYS35_RS06175 or WP_001198997.1

6. 14-methyl-pentadecanoyl-ACP[acyl-carrier-protein] transferase, EC 2.3.1.180
   14-methyl-pentadecanoyl-ACP + Coenzyme A <-> acyl carrier protein + fa6coa,Iso-C16:0 CoA Isohexadecanoyl-CoA  (cytoplasm)
   Genes: AYS35_RS06175 or WP_001198997.1

7. 15-methyl-hexa-decanoyl-ACP[acyl-carrier-protein] transferase, EC 2.3.1.180
   15-methyl-hexa-decanoyl-ACP + Coenzyme A <-> acyl carrier protein + fa11coa, Iso-C17:0 CoA Isoheptadecanoyl-CoA  (cytoplasm)
   Genes: WP_001198997.1 or AYS35_RS06175

8. 13-methyl-tetra-decanoyl-ACP[acyl-carrier-protein] transferase, EC 2.3.1.180
   13-methyl-tetra-decanoyl-ACP + Coenzyme A <-> acyl carrier protein + fa3coa,Iso-C15:0 CoA Isopentadecanoyl-CoA  (cytoplasm)
   Genes: AYS35_RS06175 or WP_001198997.1

9. 12-methyl-tridecanoyl-ACP[acyl-carrier-protein] transferase, EC 2.3.1.180
   12-methyl-tridecanoyl-ACP + Coenzyme A <-> acyl carrier protein + fa1coa,Iso-C14:0 CoA Isotetradecanoyl-CoA  (cytoplasm)
   Genes: AYS35_RS06175 or WP_001198997.1

10. 3-methylbutanoyl-CoA[acyl-carrier-protein] transferase, EC 2.3.1.180
   acyl carrier protein + Isovaleryl-CoA <-> 3-methylbutanoyl-ACP,isovaleryl-ACP + Coenzyme A  (cytoplasm)
   Genes: AYS35_RS06175 or WP_001198997.1

11. Malonyl CoAacyl carrier protein S malonyltransferase
   acyl carrier protein + Malonyl-CoA -> Coenzyme A + Malonyl-[acyl-carrier protein]  (cytoplasm)
   Genes: WP_001198997.1 or AYS35_RS06175

12. hexadecanoyl-ACP[acyl-carrier-protein] transferase, EC 2.3.1.180
   Coenzyme A + Palmitoyl-ACP (n-C16:0ACP) <-> acyl carrier protein + Palmitoyl-CoA (n-C16:0CoA)  (cytoplasm)
   Genes: WP_001198997.1 or AYS35_RS06175

13. stearyl-ACP[acyl-carrier-protein] transferase, EC 2.3.1.180
   Coenzyme A + Octadecanoyl-ACP (n-C18:0ACP) <-> acyl carrier protein + Stearoyl-CoA (n-C18:0CoA)  (cytoplasm)
   Genes: AYS35_RS06175 or WP_001198997.1

14. tetradecanoyl-ACP[acyl-carrier-protein] transferase, EC 2.3.1.180
   Coenzyme A + Myristoyl-ACP (n-C14:0ACP) <-> acyl carrier protein + Tetradecanoyl-CoA (n-C14:0CoA)  (cytoplasm)
   Genes: WP_001198997.1 or AYS35_RS06175

15. myristoyl-1-acylglycerol-3-phosphate O-acyltransferase, EC 2.3.1.51
   1-tetradecanoyl-sn-glycerol 3-phosphate + Tetradecanoyl-CoA (n-C14:0CoA) -> Coenzyme A + 1,2-ditetradecanoyl-sn-glycerol 3-phosphate  (cytoplasm)
   Genes: AYS35_RS07165 or WP_000841633.1

16. CDP-diacylglycerol synthetase (n-C14:0), EC 2.7.7.41
   CTP + proton + 1,2-ditetradecanoyl-sn-glycerol 3-phosphate -> CDP-1,2-ditetradecanoylglycerol + Diphosphate  (cytoplasm)
   Genes: AYS35_RS01340 or AYS35_RS03665 or WP_000656894.1

17. CDP-Diacylglycerol pyrophostatase (n-C14:0), EC 3.6.1.26
   CDP-1,2-ditetradecanoylglycerol + Water -> CMP + 2 proton + 1,2-ditetradecanoyl-sn-glycerol 3-phosphate  (cytoplasm)
   Genes: AYS35_RS02950

18. Phosphatidylglycerol synthase (n-C14:0), EC 2.7.8.5
   CDP-1,2-ditetradecanoylglycerol + Glycerol 3-phosphate -> CMP + proton + Phosphatidylglycerophosphate (ditetradecanoyl, n-C14:0)  (cytoplasm)
   Genes: AYS35_RS04230 or WP_001875725.1

19. phosphatidylglycerol phosphate phosphatase (n-C14:0), EC 3.1.3.27
   Water + Phosphatidylglycerophosphate (ditetradecanoyl, n-C14:0) -> Phosphatidylglycerol (ditetradecanoyl, n-C14:0) + hydrogenphosphate  (cytoplasm)
   Genes: WP_000357294.1 or AYS35_RS02285

20. Phosphatidylserine syntase (n-C14:0), EC 2.7.8.8
   CDP-1,2-ditetradecanoylglycerol + L-serine -> CMP + proton + phosphatidylserine (ditetradecanoyl, n-C14:0)  (cytoplasm)
   Genes: WP_001122226.1 or AYS35_RS03955

21. Phosphatidylserine decarboxylase (n-C14:0), EC 4.1.1.65
   proton + phosphatidylserine (ditetradecanoyl, n-C14:0) -> Carbon dioxide + phosphatidylethanolamine (ditetradecanoyl, n-C14:0)  (cytoplasm)
   Genes: WP_000226237.1

22. stearoyl-1-acylglycerol-3-phosphate O-acyltransferase, EC 2.3.1.51
   1-octadecanoyl-sn-glycerol 3-phosphate + Stearoyl-CoA (n-C18:0CoA) -> Coenzyme A + 1,2-dioctadecanoyl-sn-glycerol 3-phosphate  (cytoplasm)
   Genes: WP_000841633.1 or AYS35_RS07165

23. CDP-diacylglycerol synthetase (n-C18:0), EC 2.7.7.41
   CTP + proton + 1,2-dioctadecanoyl-sn-glycerol 3-phosphate -> CDP-1,2-dioctadecanoylglycerol + Diphosphate  (cytoplasm)
   Genes: AYS35_RS03665 or AYS35_RS01340 or WP_000656894.1

24. CDP-Diacylglycerol pyrophostatase (n-C18:0), EC 3.6.1.26
   CDP-1,2-dioctadecanoylglycerol + Water -> CMP + 2 proton + 1,2-dioctadecanoyl-sn-glycerol 3-phosphate  (cytoplasm)
   Genes: AYS35_RS02950

25. Phosphatidylglycerol synthase (n-C18:0), EC 2.7.8.5
   CDP-1,2-dioctadecanoylglycerol + Glycerol 3-phosphate -> CMP + proton + Phosphatidylglycerophosphate (dioctadecanoyl, n-C18:0)  (cytoplasm)
   Genes: WP_001875725.1 or AYS35_RS04230

26. phosphatidylglycerol phosphate phosphatase (n-C18:0), EC 3.1.3.27
   Water + Phosphatidylglycerophosphate (dioctadecanoyl, n-C18:0) -> Phosphatidylglycerol (dioctadecanoyl, n-C18:0) + hydrogenphosphate  (cytoplasm)
   Genes: AYS35_RS02285 or WP_000357294.1

27. stearoyl-cardiolipin synthase, EC 2.7.8.-
   2 Phosphatidylglycerol (dioctadecanoyl, n-C18:0) <-> cardiolipin (tetraoctadecanoyl, n-C18:0) + Glycerol  (cytoplasm)

28. anteisoheptadecanoyl-cardiolipin synthase, EC 2.7.8.-
   2 Phosphatidylglycerol (14-methyl-hexadecanoyl, anteiso-C17) <-> cardiolipin (14-methyl-hexadecanoyl, anteiso-C17) + Glycerol  (cytoplasm)

29. isoheptadecanoyl-cardiolipin synthase, EC 2.7.8.-
   2 Phosphatidylglycerol (15-methyl-hexadecanoyl, iso-C17) <-> cardiolipin (15-methyl-hexadecanoyl, iso-C17) + Glycerol  (cytoplasm)

30. Phosphatidylserine syntase (n-C18:0), EC 2.7.8.8
   CDP-1,2-dioctadecanoylglycerol + L-serine -> CMP + proton + phosphatidylserine (dioctadecanoyl, n-C18:0)  (cytoplasm)
   Genes: WP_001122226.1 or AYS35_RS03955

31. Phosphatidylserine decarboxylase (n-C18:0), EC 4.1.1.65
   proton + phosphatidylserine (dioctadecanoyl, n-C18:0) -> Carbon dioxide + phosphatidylethanolamine (dioctadecanoyl, n-C18:0)  (cytoplasm)
   Genes: WP_000226237.1

32. palmitoyl-1-acylglycerol-3-phosphate O-acyltransferase, EC 2.3.1.51
   1-hexadecanoyl-sn-glycerol 3-phosphate + Palmitoyl-CoA (n-C16:0CoA) -> Coenzyme A + 1,2-dihexadecanoyl-sn-glycerol 3-phosphate  (cytoplasm)
   Genes: WP_000841633.1 or AYS35_RS07165

33. CDP-diacylglycerol synthetase (n-C16:0), EC 2.7.7.41
   CTP + proton + 1,2-dihexadecanoyl-sn-glycerol 3-phosphate -> CDP-1,2-dihexadecanoylglycerol + Diphosphate  (cytoplasm)
   Genes: AYS35_RS01340 or AYS35_RS03665 or WP_000656894.1

34. CDP-Diacylglycerol pyrophostatase (n-C16:0), EC 3.6.1.26
   CDP-1,2-dihexadecanoylglycerol + Water -> CMP + 2 proton + 1,2-dihexadecanoyl-sn-glycerol 3-phosphate  (cytoplasm)
   Genes: AYS35_RS02950

35. Phosphatidylglycerol synthase (n-C16:0), EC 2.7.8.5
   CDP-1,2-dihexadecanoylglycerol + Glycerol 3-phosphate -> CMP + proton + Phosphatidylglycerophosphate (dihexadecanoyl, n-C16:0)  (cytoplasm)
   Genes: WP_001875725.1 or AYS35_RS04230

36. phosphatidylglycerol phosphate phosphatase (n-C16:0), EC 3.1.3.27
   Water + Phosphatidylglycerophosphate (dihexadecanoyl, n-C16:0) -> Phosphatidylglycerol (dihexadecanoyl, n-C16:0) + hydrogenphosphate  (cytoplasm)
   Genes: AYS35_RS02285 or WP_000357294.1

37. Phosphatidylserine syntase (n-C16:0), EC 2.7.8.8
   CDP-1,2-dihexadecanoylglycerol + L-serine -> CMP + proton + phosphatidylserine (dihexadecanoyl, n-C16:0)  (cytoplasm)
   Genes: AYS35_RS03955 or WP_001122226.1

38. Phosphatidylserine decarboxylase (n-C16:0), EC 4.1.1.65
   proton + phosphatidylserine (dihexadecanoyl, n-C16:0) -> Carbon dioxide + phosphatidylethanolamine (dihexadecanoyl, n-C16:0)  (cytoplasm)
   Genes: WP_000226237.1

39. isotetradecanoyl-1-acylglycerol-3-phosphate O-acyltransferase, EC 2.3.1.51
   1-isotetradecanoyl-sn-glycerol 3-phosphate (12-methyl-tridecanoyl, iso-C14) + fa1coa,Iso-C14:0 CoA Isotetradecanoyl-CoA -> Coenzyme A + proton + 1,2-diisotetradecanoyl-sn-glycerol 3-phosphate (12-methyl-tridecanoyl, iso-C14)  (cytoplasm)
   Genes: AYS35_RS07165 or WP_000841633.1

40. isotetradecanoyl-phosphatidate cytidylyltransferase, EC 2.7.7.41
   CTP + proton + 1,2-diisotetradecanoyl-sn-glycerol 3-phosphate (12-methyl-tridecanoyl, iso-C14) -> CDP-1,2-diisotetradecanoylglycerol (12-methyl-tridecanoyl, iso-C14) + Diphosphate  (cytoplasm)
   Genes: AYS35_RS01340 or AYS35_RS03665 or WP_000656894.1

41. isotetradecanoyl-CDPdiacylglycerolsn-glycerol-3-phosphate 3-phosphatidyltransferase, EC 2.7.8.5
   CDP-1,2-diisotetradecanoylglycerol (12-methyl-tridecanoyl, iso-C14) + Glycerol 3-phosphate -> CMP + proton + Phosphatidylglycerophosphate (12-methyltridecanoyl, iso-C14)  (cytoplasm)
   Genes: WP_001875725.1 or AYS35_RS04230

42. isotetradecanoyl-Phosphatidylglycerophosphate phosphohydrolase, EC 3.1.3.27
   Water + Phosphatidylglycerophosphate (12-methyltridecanoyl, iso-C14) -> Phosphatidylglycerol (12-methyltridecanoyl, iso-C14) + hydrogenphosphate  (cytoplasm)
   Genes: WP_000357294.1 or AYS35_RS02285

43. isotetradecanoyl-CDPdiacylglycerol-serine O-phosphatidyltransferase, EC 2.7.8.8
   CDP-1,2-diisotetradecanoylglycerol (12-methyl-tridecanoyl, iso-C14) + L-serine -> CMP + proton + Phosphatidylserine (12-methyl-tridecanoyl, iso-C14)  (cytoplasm)
   Genes: WP_001122226.1 or AYS35_RS03955

44. isotetradecanoyl-phosphatidylserine decarboxylase, EC 4.1.1.65
   proton + Phosphatidylserine (12-methyl-tridecanoyl, iso-C14) -> Carbon dioxide + Phosphatidylethanolamine (12-methyl-tridecanoyl, iso-C14)  (cytoplasm)
   Genes: WP_000226237.1

45. isotetradecanoyl-glycerol-3-phosphate O-acyltransferase, EC 2.3.1.15
   Glycerol 3-phosphate + proton + fa1coa,Iso-C14:0 CoA Isotetradecanoyl-CoA -> 1-isotetradecanoyl-sn-glycerol 3-phosphate (12-methyl-tridecanoyl, iso-C14) + Coenzyme A  (cytoplasm)
   Genes: WP_001875920.1 or (AYS35_RS07880 and AYS35_RS01265)

46. isopentadecanoyl-1-acylglycerol-3-phosphate O-acyltransferase, EC 2.3.1.51
   1-isopentadecanoyl-sn-glycerol 3-phosphate (13-methyl-tetradecanoyl, iso-C15) + fa3coa,Iso-C15:0 CoA Isopentadecanoyl-CoA -> Coenzyme A + proton + 1,2-diisopentadecanoyl-sn-glycerol 3-phosphate (13-methyl-tetradecanoyl, iso-C15)  (cytoplasm)
   Genes: AYS35_RS07165 or WP_000841633.1

47. isopentadecanoyl-phosphatidate cytidylyltransferase, EC 2.7.7.41
   CTP + proton + 1,2-diisopentadecanoyl-sn-glycerol 3-phosphate (13-methyl-tetradecanoyl, iso-C15) -> CDP-1,2-diisopentadecanoylglycerol (13-methyl-tetradecanoyl, iso-C15) + Diphosphate  (cytoplasm)
   Genes: AYS35_RS01340 or AYS35_RS03665 or WP_000656894.1

48. isopentadecanoyl-CDPdiacylglycerolsn-glycerol-3-phosphate 3-phosphatidyltransferase, EC 2.7.8.5
   CDP-1,2-diisopentadecanoylglycerol (13-methyl-tetradecanoyl, iso-C15) + Glycerol 3-phosphate -> CMP + proton + Phosphatidylglycerophosphate (13-methyltetradecanoyl, iso-C15)  (cytoplasm)
   Genes: WP_001875725.1 or AYS35_RS04230

49. isopentadecanoyl-Phosphatidylglycerophosphate phosphohydrolase, EC 3.1.3.27
   Water + Phosphatidylglycerophosphate (13-methyltetradecanoyl, iso-C15) -> Phosphatidylglycerol (13-methyltetradecanoyl, iso-C15) + hydrogenphosphate  (cytoplasm)
   Genes: WP_000357294.1 or AYS35_RS02285

50. isopentadecanoyl-CDPdiacylglycerol-serine O-phosphatidyltransferase, EC 2.7.8.8
   CDP-1,2-diisopentadecanoylglycerol (13-methyl-tetradecanoyl, iso-C15) + L-serine -> CMP + proton + Phosphatidylserine (13-methyl-tetradecanoyl, iso-C15)  (cytoplasm)
   Genes: AYS35_RS03955 or WP_001122226.1

51. isopentadecanoyl-phosphatidylserine decarboxylase, EC 4.1.1.65
   proton + Phosphatidylserine (13-methyl-tetradecanoyl, iso-C15) -> Carbon dioxide + Phosphatidylethanolamine (13-methyl-tetradecanoyl, iso-C15)  (cytoplasm)
   Genes: WP_000226237.1

52. isopentadecanoyl-glycerol-3-phosphate O-acyltransferase, EC 2.3.1.15
   Glycerol 3-phosphate + proton + fa3coa,Iso-C15:0 CoA Isopentadecanoyl-CoA -> 1-isopentadecanoyl-sn-glycerol 3-phosphate (13-methyl-tetradecanoyl, iso-C15) + Coenzyme A  (cytoplasm)
   Genes: WP_001875920.1 or (AYS35_RS07880 and AYS35_RS01265)

53. isoheptadecanoyl-1-acylglycerol-3-phosphate O-acyltransferase, EC 2.3.1.51
   1-isoheptadecanoyl-sn-glycerol 3-phosphate (15-methyl-hexadecanoyl, iso-C17) + fa11coa, Iso-C17:0 CoA Isoheptadecanoyl-CoA -> Coenzyme A + 1,2-diisoheptadecanoyl-sn-glycerol 3-phosphate (15-methyl-hexadecanoyl, iso-C17)  (cytoplasm)
   Genes: WP_000841633.1 or AYS35_RS07165

54. isoheptadecanoyl-phosphatidate cytidylyltransferase, EC 2.7.7.41
   CTP + proton + 1,2-diisoheptadecanoyl-sn-glycerol 3-phosphate (15-methyl-hexadecanoyl, iso-C17) -> CDP-1,2-diisoheptadecanoylglycerol (15-methyl-hexadecanoyl, iso-C17) + Diphosphate  (cytoplasm)
   Genes: AYS35_RS01340 or AYS35_RS03665 or WP_000656894.1

55. isoheptadecanoyl-CDPdiacylglycerolsn-glycerol-3-phosphate 3-phosphatidyltransferase, EC 2.7.8.5
   CDP-1,2-diisoheptadecanoylglycerol (15-methyl-hexadecanoyl, iso-C17) + Glycerol 3-phosphate -> CMP + proton + Phosphatidylglycerophosphate (15-methyl-hexadecanoyl, iso-C17)  (cytoplasm)
   Genes: WP_001875725.1 or AYS35_RS04230

56. isoheptadecanoyl-Phosphatidylglycerophosphate phosphohydrolase, EC 3.1.3.27
   Water + Phosphatidylglycerophosphate (15-methyl-hexadecanoyl, iso-C17) -> Phosphatidylglycerol (15-methyl-hexadecanoyl, iso-C17) + hydrogenphosphate  (cytoplasm)
   Genes: AYS35_RS02285 or WP_000357294.1

57. isoheptadecanoyl-CDPdiacylglycerol-serine O-phosphatidyltransferase, EC 2.7.8.8
   CDP-1,2-diisoheptadecanoylglycerol (15-methyl-hexadecanoyl, iso-C17) + L-serine -> CMP + proton + Phosphatidylserine (15-methyl-hexadecanoyl, iso-C17)  (cytoplasm)
   Genes: WP_001122226.1 or AYS35_RS03955

58. isoheptadecanoyl-phosphatidylserine decarboxylase, EC 4.1.1.65
   proton + Phosphatidylserine (15-methyl-hexadecanoyl, iso-C17) -> Carbon dioxide + Phosphatidylethanolamine (15-methyl-hexadecanoyl, iso-C17)  (cytoplasm)
   Genes: WP_000226237.1

59. isoheptadecanoyl-glycerol-3-phosphate O-acyltransferase, EC 2.3.1.15
   Glycerol 3-phosphate + fa11coa, Iso-C17:0 CoA Isoheptadecanoyl-CoA -> 1-isoheptadecanoyl-sn-glycerol 3-phosphate (15-methyl-hexadecanoyl, iso-C17) + Coenzyme A  (cytoplasm)
   Genes: WP_001875920.1 or (AYS35_RS07880 and AYS35_RS01265)

60. isohexadecanoyl-1-acylglycerol-3-phosphate O-acyltransferase, EC 2.3.1.51
   1-isohexadecanoyl-sn-glycerol 3-phosphate (14-methyl-pentadecanoyl, iso-C16) + fa6coa,Iso-C16:0 CoA Isohexadecanoyl-CoA -> Coenzyme A + proton + 1,2-diisohexadecanoyl-sn-glycerol 3-phosphate (14-methyl-pentadecanoyl, iso-C16)  (cytoplasm)
   Genes: WP_000841633.1 or AYS35_RS07165

61. isohexadecanoyl-phosphatidate cytidylyltransferase, EC 2.7.7.41
   CTP + proton + 1,2-diisohexadecanoyl-sn-glycerol 3-phosphate (14-methyl-pentadecanoyl, iso-C16) -> CDP-1,2-diisohexadecanoylglycerol (14-methyl-pentadecanoyl, iso-C16) + Diphosphate  (cytoplasm)
   Genes: AYS35_RS01340 or AYS35_RS03665 or WP_000656894.1

62. isohexadecanoyl-CDPdiacylglycerolsn-glycerol-3-phosphate 3-phosphatidyltransferase, EC 2.7.8.5
   CDP-1,2-diisohexadecanoylglycerol (14-methyl-pentadecanoyl, iso-C16) + Glycerol 3-phosphate -> CMP + proton + Phosphatidylglycerophosphate (14-methylpentadecanoyl, iso-C16)  (cytoplasm)
   Genes: AYS35_RS04230 or WP_001875725.1

63. isohexadecanoyl-Phosphatidylglycerophosphate phosphohydrolase, EC 3.1.3.27
   Water + Phosphatidylglycerophosphate (14-methylpentadecanoyl, iso-C16) -> Phosphatidylglycerol (14-methylpentadecanoyl, iso-C16) + hydrogenphosphate  (cytoplasm)
   Genes: WP_000357294.1 or AYS35_RS02285

64. isohexadecanoyl-CDPdiacylglycerol-serine O-phosphatidyltransferase, EC 2.7.8.8
   CDP-1,2-diisohexadecanoylglycerol (14-methyl-pentadecanoyl, iso-C16) + L-serine -> CMP + proton + Phosphatidylserine (14-methyl-pentadecanoyl, iso-C16)  (cytoplasm)
   Genes: WP_001122226.1 or AYS35_RS03955

65. isohexadecanoyl-phosphatidylserine decarboxylase, EC 4.1.1.65
   proton + Phosphatidylserine (14-methyl-pentadecanoyl, iso-C16) -> Carbon dioxide + Phosphatidylethanolamine (14-methyl-pentadecanoyl, iso-C16)  (cytoplasm)
   Genes: WP_000226237.1

66. isohexadecanoyl-glycerol-3-phosphate O-acyltransferase, EC 2.3.1.15
   Glycerol 3-phosphate + proton + fa6coa,Iso-C16:0 CoA Isohexadecanoyl-CoA -> 1-isohexadecanoyl-sn-glycerol 3-phosphate (14-methyl-pentadecanoyl, iso-C16) + Coenzyme A  (cytoplasm)
   Genes: WP_001875920.1 or (AYS35_RS01265 and AYS35_RS07880)

67. anteisopentadecanoyl-1-acylglycerol-3-phosphate O-acyltransferase, EC 2.3.1.51
   1-anteisopentadecanoyl-sn-glycerol 3-phosphate (12-methyl-tetradecanoyl, anteiso-C15) + fa4coa,Anteiso-C15:0 CoA Anteisopentadecanoyl-CoA -> Coenzyme A + proton + 1,2-dianteisopentadecanoyl-sn-glycerol 3-phosphate (12-methyl-tetradecanoyl, anteiso-C15)  (cytoplasm)
   Genes: AYS35_RS07165 or WP_000841633.1

68. anteisopentadecanoyl-phosphatidate cytidylyltransferase, EC 2.7.7.41
   CTP + proton + 1,2-dianteisopentadecanoyl-sn-glycerol 3-phosphate (12-methyl-tetradecanoyl, anteiso-C15) -> CDP-1,2-dianteisopentadecanoylglycerol (12-methyl-tetradecanoyl, anteiso-C15) + Diphosphate  (cytoplasm)
   Genes: WP_000656894.1 or AYS35_RS03665 or AYS35_RS01340

69. anteisopentadecanoyl-CDPdiacylglycerolsn-glycerol-3-phosphate 3-phosphatidyltransferase, EC 2.7.8.5
   CDP-1,2-dianteisopentadecanoylglycerol (12-methyl-tetradecanoyl, anteiso-C15) + Glycerol 3-phosphate -> CMP + proton + Phosphatidylglycerophosphate (12-methyl-tetradecanoyl, anteiso-C15)  (cytoplasm)
   Genes: AYS35_RS04230 or WP_001875725.1

70. anteisopentadecanoyl-Phosphatidylglycerophosphate phosphohydrolase, EC 3.1.3.27
   Water + Phosphatidylglycerophosphate (12-methyl-tetradecanoyl, anteiso-C15) -> Phosphatidylglycerol (12-methyl-tetradecanoyl, anteiso-C15) + hydrogenphosphate  (cytoplasm)
   Genes: WP_000357294.1 or AYS35_RS02285

71. anteisopentadecanoyl-CDPdiacylglycerol-serine O-phosphatidyltransferase, EC 2.7.8.8
   CDP-1,2-dianteisopentadecanoylglycerol (12-methyl-tetradecanoyl, anteiso-C15) + L-serine -> CMP + proton + Phosphatidylserine (12-methyl-tetradecanoyl, anteiso-C15)  (cytoplasm)
   Genes: AYS35_RS03955 or WP_001122226.1

72. anteisopentadecanoyl-phosphatidylserine decarboxylase, EC 4.1.1.65
   proton + Phosphatidylserine (12-methyl-tetradecanoyl, anteiso-C15) -> Carbon dioxide + Phosphatidylethanolamine (12-methyl-tetradecanoyl, anteiso-C15)  (cytoplasm)
   Genes: WP_000226237.1

73. anteisopentadecanoyl-glycerol-3-phosphate O-acyltransferase, EC 2.3.1.15
   fa4coa,Anteiso-C15:0 CoA Anteisopentadecanoyl-CoA + Glycerol 3-phosphate + proton -> 1-anteisopentadecanoyl-sn-glycerol 3-phosphate (12-methyl-tetradecanoyl, anteiso-C15) + Coenzyme A  (cytoplasm)
   Genes: WP_001875920.1 or (AYS35_RS01265 and AYS35_RS07880)

74. anteisoheptadecanoyl-1-acylglycerol-3-phosphate O-acyltransferase, EC 2.3.1.51
   1-anteisoheptadecanoyl-sn-glycerol 3-phosphate (14-methyl-hexadecanoyl, anteiso-C17) + fa12coa,Anteiso-C17:0 CoA Anteisoheptadecanoyl-CoA -> Coenzyme A + 1,2-dianteisoheptadecanoyl-sn-glycerol 3-phosphate (14-methyl-hexadecanoyl, anteiso-C17)  (cytoplasm)
   Genes: WP_000841633.1 or AYS35_RS07165

75. anteisoheptadecanoyl-phosphatidate cytidylyltransferase, EC 2.7.7.41
   CTP + proton + 1,2-dianteisoheptadecanoyl-sn-glycerol 3-phosphate (14-methyl-hexadecanoyl, anteiso-C17) -> CDP-1,2-dianteisoheptadecanoylglycerol (14-methyl-hexadecanoyl, anteiso-C17) + Diphosphate  (cytoplasm)
   Genes: AYS35_RS01340 or AYS35_RS03665 or WP_000656894.1

76. anteisoheptadecanoyl-CDPdiacylglycerolsn-glycerol-3-phosphate 3-phosphatidyltransferase, EC 2.7.8.5
   CDP-1,2-dianteisoheptadecanoylglycerol (14-methyl-hexadecanoyl, anteiso-C17) + Glycerol 3-phosphate -> CMP + proton + Phosphatidylglycerophosphate (14-methyl-hexadecanoyl, anteiso-C17)  (cytoplasm)
   Genes: AYS35_RS04230 or WP_001875725.1

77. anteisoheptadecanoyl-Phosphatidylglycerophosphate phosphohydrolase, EC 3.1.3.27
   Water + Phosphatidylglycerophosphate (14-methyl-hexadecanoyl, anteiso-C17) -> Phosphatidylglycerol (14-methyl-hexadecanoyl, anteiso-C17) + hydrogenphosphate  (cytoplasm)
   Genes: WP_000357294.1 or AYS35_RS02285

78. anteisoheptadecanoyl-CDPdiacylglycerol-serine O-phosphatidyltransferase, EC 2.7.8.8
   CDP-1,2-dianteisoheptadecanoylglycerol (14-methyl-hexadecanoyl, anteiso-C17) + L-serine -> CMP + proton + Phosphatidylserine (14-methyl-hexadecanoyl, anteiso-C17)  (cytoplasm)
   Genes: WP_001122226.1 or AYS35_RS03955

79. anteisoheptadecanoyl-phosphatidylserine decarboxylase, EC 4.1.1.65
   proton + Phosphatidylserine (14-methyl-hexadecanoyl, anteiso-C17) -> Carbon dioxide + Phosphatidylethanolamine (14-methyl-hexadecanoyl, anteiso-C17)  (cytoplasm)
   Genes: WP_000226237.1

80. anteisoheptadecanoyl-glycerol-3-phosphate O-acyltransferase, EC 2.3.1.15
   fa12coa,Anteiso-C17:0 CoA Anteisoheptadecanoyl-CoA + Glycerol 3-phosphate -> 1-anteisoheptadecanoyl-sn-glycerol 3-phosphate (14-methyl-hexadecanoyl, anteiso-C17) + Coenzyme A  (cytoplasm)
   Genes: WP_001875920.1 or (AYS35_RS01265 and AYS35_RS07880)

81. N-Acyl-L-amino-acid amidohydrolase
   N-Acyl-L-amino acid + Water <-> R total + proton + L-2-Amino acid  (cytoplasm)
   Genes: WP_000992430.1

82. 6-carboxyhexanoate-CoA ligase, EC 6.2.1.14
   ATP + Coenzyme A + Pimelate -> AMP + Pimeloyl-CoA + Diphosphate  (cytoplasm)

83. Choline dehydrogenase (NADP)
   Choline + Nicotinamide adenine dinucleotide phosphate <-> betaine aldehyde + proton + Nicotinamide adenine dinucleotide phosphate - reduced  (cytoplasm)
   Genes: AYS35_RS00410

84. diacylglycerol kinase (n-C12:0), EC 2.7.1.107
   1,2-Diacyl-sn-glycerol (didodecanoyl, n-C12:0) + ATP -> ADP + proton + 1,2-didodecanoyl-sn-glycerol 3-phosphate  (cytoplasm)
   Genes: WP_001279213.1 or AYS35_RS02095

85. CDP-diacylglycerol synthetase (n-C12:0), EC 2.7.7.41
   CTP + proton + 1,2-didodecanoyl-sn-glycerol 3-phosphate -> CDP-1,2-didodecanoylglycerol + Diphosphate  (cytoplasm)
   Genes: AYS35_RS01340 or AYS35_RS03665 or WP_000656894.1

86. CDP-Diacylglycerol pyrophostatase (n-C12:0), EC 3.6.1.26
   CDP-1,2-didodecanoylglycerol + Water -> CMP + 2 proton + 1,2-didodecanoyl-sn-glycerol 3-phosphate  (cytoplasm)
   Genes: AYS35_RS02950

87. Phosphatidylglycerol synthase (n-C12:0), EC 2.7.8.5
   CDP-1,2-didodecanoylglycerol + Glycerol 3-phosphate -> CMP + proton + Phosphatidylglycerophosphate (didodecanoyl, n-C12:0)  (cytoplasm)
   Genes: AYS35_RS04230 or WP_001875725.1

88. phosphatidylglycerol phosphate phosphatase (n-C14:0), EC 3.1.3.27
   Water + Phosphatidylglycerophosphate (didodecanoyl, n-C12:0) -> Phosphatidylglycerol (didodecanoyl, n-C12:0) + hydrogenphosphate  (cytoplasm)
   Genes: AYS35_RS02285 or WP_000357294.1

89. Phosphatidylserine syntase (n-C12:0), EC 2.7.8.8
   CDP-1,2-didodecanoylglycerol + L-serine -> CMP + proton + phosphatidylserine (didodecanoyl, n-C12:0)  (cytoplasm)
   Genes: AYS35_RS03955 or WP_001122226.1

90. Phosphatidylserine decarboxylase (n-C12:0), EC 4.1.1.65
   proton + phosphatidylserine (didodecanoyl, n-C12:0) -> Carbon dioxide + phosphatidylethanolamine (didodecanoyl, n-C12:0)  (cytoplasm)
   Genes: WP_000226237.1

91. diacylglycerol kinase (n-C14:0), EC 2.7.1.107
   1,2-Diacyl-sn-glycerol (ditetradecanoyl, n-C14:0) + ATP -> ADP + proton + 1,2-ditetradecanoyl-sn-glycerol 3-phosphate  (cytoplasm)
   Genes: AYS35_RS02095 or WP_001279213.1

92. diacylglycerol kinase (n-C14:1), EC 2.7.1.107
   1,2-Diacyl-sn-glycerol (ditetradec-7-enoyl, n-C14:1) + ATP -> ADP + proton + 1,2-ditetradec-7-enoyl-sn-glycerol 3-phosphate  (cytoplasm)
   Genes: WP_001279213.1 or AYS35_RS02095

93. CDP-diacylglycerol synthetase (n-C14:1), EC 2.7.7.41
   CTP + proton + 1,2-ditetradec-7-enoyl-sn-glycerol 3-phosphate -> CDP-1,2-ditetradec-7-enoylglycerol + Diphosphate  (cytoplasm)
   Genes: AYS35_RS03665 or AYS35_RS01340 or WP_000656894.1

94. CDP-Diacylglycerol pyrophostatase (n-C14:1), EC 3.6.1.26
   CDP-1,2-ditetradec-7-enoylglycerol + Water -> CMP + 2 proton + 1,2-ditetradec-7-enoyl-sn-glycerol 3-phosphate  (cytoplasm)
   Genes: AYS35_RS02950

95. Phosphatidylglycerol synthase (n-C14:1), EC 2.7.8.5
   CDP-1,2-ditetradec-7-enoylglycerol + Glycerol 3-phosphate -> CMP + proton + Phosphatidylglycerophosphate (ditetradec-7-enoyl, n-C14:1)  (cytoplasm)
   Genes: AYS35_RS04230 or WP_001875725.1

96. phosphatidylglycerol phosphate phosphatase (n-C14:1), EC 3.1.3.27
   Water + Phosphatidylglycerophosphate (ditetradec-7-enoyl, n-C14:1) -> Phosphatidylglycerol (ditetradec-7-enoyl, n-C14:1) + hydrogenphosphate  (cytoplasm)
   Genes: WP_000357294.1 or AYS35_RS02285

97. Phosphatidylserine syntase (n-C14:1), EC 2.7.8.8
   CDP-1,2-ditetradec-7-enoylglycerol + L-serine -> CMP + proton + phosphatidylserine (ditetradec-7-enoyl, n-C14:1)  (cytoplasm)
   Genes: WP_001122226.1 or AYS35_RS03955

98. Phosphatidylserine decarboxylase (n-C14:1), EC 4.1.1.65
   proton + phosphatidylserine (ditetradec-7-enoyl, n-C14:1) -> Carbon dioxide + phosphatidylethanolamine (ditetradec-7-enoyl, n-C14:1)  (cytoplasm)
   Genes: WP_000226237.1

99. diacylglycerol kinase (n-C16:0), EC 2.7.1.107
   1,2-Diacyl-sn-glycerol (dihexadecanoyl, n-C16:0) + ATP -> ADP + proton + 1,2-dihexadecanoyl-sn-glycerol 3-phosphate  (cytoplasm)
   Genes: WP_001279213.1 or AYS35_RS02095

100. diacylglycerol kinase (n-C16:1), EC 2.7.1.107
   1,2-Diacyl-sn-glycerol (dihexadec-9-enoyl, n-C16:1) + ATP -> ADP + proton + 1,2-dihexadec-9-enoyl-sn-glycerol 3-phosphate  (cytoplasm)
   Genes: AYS35_RS02095 or WP_001279213.1

101. CDP-diacylglycerol synthetase (n-C16:1), EC 2.7.7.41
   CTP + proton + 1,2-dihexadec-9-enoyl-sn-glycerol 3-phosphate -> CDP-1,2-dihexadec-9-enoylglycerol + Diphosphate  (cytoplasm)
   Genes: AYS35_RS01340 or AYS35_RS03665 or WP_000656894.1

102. CDP-Diacylglycerol pyrophostatase (n-C16:1), EC 3.6.1.26
   CDP-1,2-dihexadec-9-enoylglycerol + Water -> CMP + 2 proton + 1,2-dihexadec-9-enoyl-sn-glycerol 3-phosphate  (cytoplasm)
   Genes: AYS35_RS02950

103. Phosphatidylglycerol synthase (n-C16:1), EC 2.7.8.5
   CDP-1,2-dihexadec-9-enoylglycerol + Glycerol 3-phosphate -> CMP + proton + Phosphatidylglycerophosphate (dihexadec-9-enoyl, n-C16:1)  (cytoplasm)
   Genes: AYS35_RS04230 or WP_001875725.1

104. phosphatidylglycerol phosphate phosphatase (n-C16:1), EC 3.1.3.27
   Water + Phosphatidylglycerophosphate (dihexadec-9-enoyl, n-C16:1) -> Phosphatidylglycerol (dihexadec-9-enoyl, n-C16:1) + hydrogenphosphate  (cytoplasm)
   Genes: WP_000357294.1 or AYS35_RS02285

105. Phosphatidylserine syntase (n-C16:1), EC 2.7.8.8
   CDP-1,2-dihexadec-9-enoylglycerol + L-serine -> CMP + proton + phosphatidylserine (dihexadec-9-enoyl, n-C16:1)  (cytoplasm)
   Genes: AYS35_RS03955 or WP_001122226.1

106. Phosphatidylserine decarboxylase (n-C16:1), EC 4.1.1.65
   proton + phosphatidylserine (dihexadec-9-enoyl, n-C16:1) -> Carbon dioxide + phosphatidylethanolamine (dihexadec-9enoyl, n-C16:1)  (cytoplasm)
   Genes: WP_000226237.1

107. diacylglycerol kinase (n-C18:0), EC 2.7.1.107
   1,2-Diacyl-sn-glycerol (dioctadecanoyl, n-C18:0) + ATP -> ADP + proton + 1,2-dioctadecanoyl-sn-glycerol 3-phosphate  (cytoplasm)
   Genes: AYS35_RS02095 or WP_001279213.1

108. diacylglycerol kinase (n-C18:1), EC 2.7.1.107
   1,2-Diacyl-sn-glycerol (dioctadec-11-enoyl, n-C18:1) + ATP -> ADP + proton + 1,2-dioctadec-11-enoyl-sn-glycerol 3-phosphate  (cytoplasm)
   Genes: AYS35_RS02095 or WP_001279213.1

109. CDP-diacylglycerol synthetase (n-C18:1), EC 2.7.7.41
   CTP + proton + 1,2-dioctadec-11-enoyl-sn-glycerol 3-phosphate -> CDP-1,2-dioctadec-11-enoylglycerol + Diphosphate  (cytoplasm)
   Genes: AYS35_RS01340 or AYS35_RS03665 or WP_000656894.1

110. CDP-Diacylglycerol pyrophostatase (n-C18:1), EC 3.6.1.26
   CDP-1,2-dioctadec-11-enoylglycerol + Water -> CMP + 2 proton + 1,2-dioctadec-11-enoyl-sn-glycerol 3-phosphate  (cytoplasm)
   Genes: AYS35_RS02950

111. Phosphatidylglycerol synthase (n-C18:1), EC 2.7.8.5
   CDP-1,2-dioctadec-11-enoylglycerol + Glycerol 3-phosphate -> CMP + proton + Phosphatidylglycerophosphate (dioctadec-11-enoyl, n-C18:1)  (cytoplasm)
   Genes: AYS35_RS04230 or WP_001875725.1

112. phosphatidylglycerol phosphate phosphatase (n-C18:1), EC 3.1.3.27
   Water + Phosphatidylglycerophosphate (dioctadec-11-enoyl, n-C18:1) -> Phosphatidylglycerol (dioctadec-11-enoyl, n-C18:1) + hydrogenphosphate  (cytoplasm)
   Genes: AYS35_RS02285 or WP_000357294.1

113. Phosphatidylserine syntase (n-C18:1), EC 2.7.8.8
   CDP-1,2-dioctadec-11-enoylglycerol + L-serine -> CMP + proton + phosphatidylserine (dioctadec-11-enoyl, n-C18:1)  (cytoplasm)
   Genes: WP_001122226.1 or AYS35_RS03955

114. Phosphatidylserine decarboxylase (n-C18:1), EC 4.1.1.65
   proton + phosphatidylserine (dioctadec-11-enoyl, n-C18:1) -> Carbon dioxide + phosphatidylethanolamine (dioctadec-11-enoyl, n-C18:1)  (cytoplasm)
   Genes: WP_000226237.1

115. Ethanolamine-Phosphate Cytidylyltransferase, EC 2.7.7.14
   (2-Aminoethyl)phosphonate + CTP + proton -> CMP-2-aminoethylphosphonate + Diphosphate  (cytoplasm)
   Genes: AYS35_RS07110

116. glycerol-3-phosphate acyltransferase (C12:0), EC 2.3.1.15
   Dodecanoyl-ACP (n-C12:0ACP) + Glycerol 3-phosphate -> 1-acyl-sn-glycerol 3-phosphate(2-) + acyl carrier protein  (cytoplasm)
   Genes: WP_001875920.1 or (AYS35_RS01265 and AYS35_RS07880)

117. 1-tetradecanoyl-sn-glycerol 3-phosphate O-acyltransferase (n-C12:0), EC 2.3.1.51
   1-acyl-sn-glycerol 3-phosphate(2-) + Dodecanoyl-ACP (n-C12:0ACP) -> acyl carrier protein + 1,2-didodecanoyl-sn-glycerol 3-phosphate  (cytoplasm)
   Genes: WP_000841633.1 or AYS35_RS07165

118. glycerol-3-phosphate acyltransferase (C14:0), EC 2.3.1.15
   Glycerol 3-phosphate + Myristoyl-ACP (n-C14:0ACP) -> 1-tetradecanoyl-sn-glycerol 3-phosphate + acyl carrier protein  (cytoplasm)
   Genes: WP_001875920.1 or (AYS35_RS07880 and AYS35_RS01265)

119. 1-tetradecanoyl-sn-glycerol 3-phosphate O-acyltransferase (n-C14:0), EC 2.3.1.51
   1-tetradecanoyl-sn-glycerol 3-phosphate + Myristoyl-ACP (n-C14:0ACP) -> acyl carrier protein + 1,2-ditetradecanoyl-sn-glycerol 3-phosphate  (cytoplasm)
   Genes: WP_000841633.1 or AYS35_RS07165

120. glycerol-3-phosphate acyltransferase (C14:1), EC 2.3.1.15
   Glycerol 3-phosphate + cis-tetradec-7-enoyl-[acyl-carrier protein] (n-C14:1) -> 1-tetradec-7-enoyl-sn-glycerol 3-phosphate + acyl carrier protein  (cytoplasm)
   Genes: WP_001875920.1 or (AYS35_RS01265 and AYS35_RS07880)

121. 1-tetradec-7-enoyl-sn-glycerol 3-phosphate O-acyltransferase (n-C14:1), EC 2.3.1.51
   1-tetradec-7-enoyl-sn-glycerol 3-phosphate + cis-tetradec-7-enoyl-[acyl-carrier protein] (n-C14:1) -> acyl carrier protein + 1,2-ditetradec-7-enoyl-sn-glycerol 3-phosphate  (cytoplasm)
   Genes: WP_000841633.1 or AYS35_RS07165

122. glycerol-3-phosphate acyltransferase (C16:0), EC 2.3.1.15
   Glycerol 3-phosphate + Palmitoyl-ACP (n-C16:0ACP) -> 1-hexadecanoyl-sn-glycerol 3-phosphate + acyl carrier protein  (cytoplasm)
   Genes: WP_001875920.1 or (AYS35_RS07880 and AYS35_RS01265)

123. 1-hexadecanoyl-sn-glycerol 3-phosphate O-acyltransferase (n-C16:0), EC 2.3.1.51
   1-hexadecanoyl-sn-glycerol 3-phosphate + Palmitoyl-ACP (n-C16:0ACP) -> acyl carrier protein + 1,2-dihexadecanoyl-sn-glycerol 3-phosphate  (cytoplasm)
   Genes: WP_000841633.1 or AYS35_RS07165

124. glycerol-3-phosphate acyltransferase (C16:1), EC 2.3.1.15
   Glycerol 3-phosphate + cis-hexadec-9-enoyl-[acyl-carrier protein] (n-C16:1) -> 1-hexadec-9-enoyl-sn-glycerol 3-phosphate + acyl carrier protein  (cytoplasm)
   Genes: WP_001875920.1 or (AYS35_RS07880 and AYS35_RS01265)

125. 1-hexadec-7-enoyl-sn-glycerol 3-phosphate O-acyltransferase (n-C16:1), EC 2.3.1.51
   1-hexadec-9-enoyl-sn-glycerol 3-phosphate + cis-hexadec-9-enoyl-[acyl-carrier protein] (n-C16:1) -> acyl carrier protein + 1,2-dihexadec-9-enoyl-sn-glycerol 3-phosphate  (cytoplasm)
   Genes: AYS35_RS07165 or WP_000841633.1

126. glycerol-3-phosphate acyltransferase (C18:0), EC 2.3.1.15
   Glycerol 3-phosphate + Octadecanoyl-ACP (n-C18:0ACP) -> 1-octadecanoyl-sn-glycerol 3-phosphate + acyl carrier protein  (cytoplasm)
   Genes: WP_001875920.1 or (AYS35_RS07880 and AYS35_RS01265)

127. 1-octadecanoyl-sn-glycerol 3-phosphate O-acyltransferase (n-C18:0), EC 2.3.1.51
   1-octadecanoyl-sn-glycerol 3-phosphate + Octadecanoyl-ACP (n-C18:0ACP) -> acyl carrier protein + 1,2-dioctadecanoyl-sn-glycerol 3-phosphate  (cytoplasm)
   Genes: AYS35_RS07165 or WP_000841633.1

128. glycerol-3-phosphate acyltransferase (C18:1), EC 2.3.1.15
   Glycerol 3-phosphate + cis-octadec-11-enoyl-[acyl-carrier protein] (n-C18:1) -> 1-octadec-11-enoyl-sn-glycerol 3-phosphate + acyl carrier protein  (cytoplasm)
   Genes: WP_001875920.1 or (AYS35_RS01265 and AYS35_RS07880)

129. 1-octadec-7-enoyl-sn-glycerol 3-phosphate O-acyltransferase (n-C18:1), EC 2.3.1.51
   1-octadec-11-enoyl-sn-glycerol 3-phosphate + cis-octadec-11-enoyl-[acyl-carrier protein] (n-C18:1) -> acyl carrier protein + 1,2-dioctadec-11-enoyl-sn-glycerol 3-phosphate  (cytoplasm)
   Genes: WP_000841633.1 or AYS35_RS07165

130. Glycerol-3-Phosphate Dehydrogenase (NAD), EC 1.1.1.94
   Glycerol 3-phosphate + Nicotinamide adenine dinucleotide <-> Dihydroxyacetone phosphate + proton + Nicotinamide adenine dinucleotide - reduced  (cytoplasm)
   Genes: AYS35_RS03420 or AYS35_RS03420

131. glycerol-3-phosphate dehydrogenase (NADP), EC 1.1.1.94
   Glycerol 3-phosphate + Nicotinamide adenine dinucleotide phosphate -> Dihydroxyacetone phosphate + proton + Nicotinamide adenine dinucleotide phosphate - reduced  (cytoplasm)
   Genes: AYS35_RS03420 or AYS35_RS03420

132. Phosphatidylcholine:Sterol O-Acyltransferase, EC 2.3.1.43
   cholesterol + Phosphatidylcholine -> lysophosphatidylcholine + cholesterol ester  (cytoplasm)
   Genes: WP_000491918.1 or AYS35_RS04820

133. Lysolecithin 2,3-acylmutase
   2-Acyl-Sn-Glycero-3-Phosphocholine <-> lysophosphatidylcholine  (cytoplasm)
   Genes: WP_000688402.1 or AYS35_RS06105 or AYS35_RS06800

134. anteisoheptadecanoyl-Diacylglycerol kinase, EC 2.7.1.107
   1,2-Dianteisoheptadecanoyl-sn-glycerol + ATP -> ADP + proton + 1,2-dianteisoheptadecanoyl-sn-glycerol 3-phosphate (14-methyl-hexadecanoyl, anteiso-C17)  (cytoplasm)
   Genes: AYS35_RS02095 or WP_001279213.1

135. anteisopentadecanoyl-Diacylglycerol kinase, EC 2.7.1.107
   1,2-Dianteisopentadecanoyl-sn-glycerol + ATP -> ADP + proton + 1,2-dianteisopentadecanoyl-sn-glycerol 3-phosphate (12-methyl-tetradecanoyl, anteiso-C15)  (cytoplasm)
   Genes: WP_001279213.1 or AYS35_RS02095

136. isoheptadecanoyl-Diacylglycerol kinase, EC 2.7.1.107
   1,2-Diisoheptadecanoyl-sn-glycerol + ATP -> ADP + proton + 1,2-diisoheptadecanoyl-sn-glycerol 3-phosphate (15-methyl-hexadecanoyl, iso-C17)  (cytoplasm)
   Genes: WP_001279213.1 or AYS35_RS02095

137. isohexadecanoyl-Diacylglycerol kinase, EC 2.7.1.107
   1,2-Diisohexadecanoyl-sn-glycerol + ATP -> ADP + proton + 1,2-diisohexadecanoyl-sn-glycerol 3-phosphate (14-methyl-pentadecanoyl, iso-C16)  (cytoplasm)
   Genes: AYS35_RS02095 or WP_001279213.1

138. isopentadecanoyl-Diacylglycerol kinase, EC 2.7.1.107
   1,2-Diisopentadecanoyl-sn-glycerol + ATP -> ADP + proton + 1,2-diisopentadecanoyl-sn-glycerol 3-phosphate (13-methyl-tetradecanoyl, iso-C15)  (cytoplasm)
   Genes: AYS35_RS02095 or WP_001279213.1

139. isotetradecanoyl-Diacylglycerol kinase, EC 2.7.1.107
   1,2-Diisotetradecanoyl-sn-glycerol + ATP -> ADP + proton + 1,2-diisotetradecanoyl-sn-glycerol 3-phosphate (12-methyl-tridecanoyl, iso-C14)  (cytoplasm)
   Genes: AYS35_RS02095 or WP_001279213.1

140. CTP:N-methylethanolamine-phosphate cytidylyltransferase
   N-methylethanolaminium phosphate(1-) + CTP + proton <-> CDP-N-methylethanolamine + Diphosphate  (cytoplasm)
   Genes: AYS35_RS04215

141. Phosphoethanolamine Cytidyltransferase, EC 2.7.7.14
   CTP + O-phosphonatoethanaminium(1-) + proton -> CDP-ethanolamine(1-) + Diphosphate  (cytoplasm)
   Genes: AYS35_RS07110

142. Alkyl Acylglycerol Phosphoethanolamine Transferase
   1-alkyl 2-acylglycerol + CDP-ethanolamine(1-) + proton -> 1-alkyl 2-acylglycerol 3-phosphoethanolamine + CMP + Water  (cytoplasm)
   Genes: WP_000967096.1 or AYS35_RS04435

Genes: AYS35_RS06175, WP_001198997.1, AYS35_RS07165, WP_000841633.1, WP_000967096.1, AYS35_RS04435, WP_000992430.1, AYS35_RS02950, AYS35_RS00410, WP_001279213.1, AYS35_RS02095, AYS35_RS01340, AYS35_RS03665, WP_000656894.1, AYS35_RS07110, WP_001875920.1, AYS35_RS01265, AYS35_RS07880, AYS35_RS03420, WP_000491918.1, AYS35_RS04820, WP_000688402.1, AYS35_RS06105, AYS35_RS06800, AYS35_RS04215, AYS35_RS02285, WP_000357294.1, AYS35_RS04230, WP_001875725.1, WP_000226237.1, AYS35_RS03955, WP_001122226.1

Subsystem: Glycerophospholipid metabolism